1496.5105.PATRIC.KEGGprot.bhi (csbl/cdifficile_diet_interactions): Butanoate metabolism
Organism: an organism or community that the file does not name
7 reactions and 16 genes.
The model file names no subsystems; reactions are grouped by the subsystem or pathway that their identifiers have in BiGG, VMH, KEGG or MetaCyc, so a group may be only a fragment of its pathway.
Identifiers like cni:Calni_0776 are KEGG genes, often of other species, which seem to stand in for this genome's matching genes.

1. Butanoyl-Coa:Phosphate Butanoyltransferase, EC 2.3.1.19
   Butyryl-CoA + Phosphate ⇌ Butanoylphosphate + CoA  (cytosol)
   Genes: cni:Calni_0776 or cdf:CD630_07150 or cdf:CD630_01120 or ddf:DEFDS_1240 or cdf:CD630_24250

2. Atp:Butanoate 1-Phosphotransferase, EC 2.7.2.7
   ATP + Butyrate ⇌ ADP + Butanoylphosphate  (cytosol)
   Genes: cdf:CD630_24260 or cdf:CD630_01130 or cdf:CD630_23790

3. Succinate-Semialdehyde:Nadp+ Oxidoreductase (Coa-Acylating), EC 1.2.1.76
   NADPH + H+ + Succinyl-CoA ⇌ NADP + CoA + 4-Oxobutanoate  (cytosol)
   Genes: cdf:CD630_23420

4. 4-Hydroxybutanoate:NAD+ oxidoreductase, EC 1.1.1.61, 1.2.1.16
   4-Oxobutanoate + NADH + H+ ⇌ NAD + 4-Hydroxybutanoate  (cytosol)
   Genes: cdc:CD196_2181

5. RXN-8889, EC 2.8.3.-
   4-Hydroxybutanoate + Acetyl-CoA ⇌ 4-Hydroxybutyryl-CoA + Acetate  (cytosol)
   Genes: cdf:CD630_23390 or ctyk:CTK_C07660 or med:MELS_0437

6. Butanoyl-CoA:acetate CoA-transferase, EC 2.8.3.8
   Acetate + Butyryl-CoA ⇌ Butyrate + Acetyl-CoA  (cytosol)
   Genes: cdf:CD630_26780 or cdc:CD196_2518

7. Vinylacetyl-CoA delta3-delta2-isomerase, EC 5.3.3.3
   3-Butenoyl-CoA ⇌ Crotonyl-CoA  (cytosol)
   Genes: cdf:CD630_23410

Genes: cni:Calni_0776, cdf:CD630_07150, cdf:CD630_01120, ddf:DEFDS_1240, cdf:CD630_24250, cdf:CD630_26780, cdc:CD196_2518, cdf:CD630_24260, cdf:CD630_01130, cdf:CD630_23790, cdf:CD630_23390, ctyk:CTK_C07660, med:MELS_0437, cdc:CD196_2181, cdf:CD630_23420, cdf:CD630_23410